Cardiolipin Biosynthesis CL(18:2(9Z,12Z)/20:2(11Z,14Z)/20:3(11Z,14Z,17Z)/20:5(5Z,8Z,11Z,14Z,17Z)) (SMP0657979)

Organism: Rattus norvegicus
Category: Metabolite Pathway / Metabolic

Description:
Cardiolipin (CL) is an important component of the inner mitochondrial membrane where it constitutes about 20% of the total lipid composition. It is essential for the optimal function of numerous enzymes that are involved in mitochondrial energy metabolism (Wikipedia). Cardiolipin biosynthesis occurs mainly in the mitochondria, but there also exists an alternative synthesis route for CDP-diacylglycerol that takes place in the endoplasmic reticulum. This second route may supplement this pathway. All membrane-localized enzymes are coloured dark green in the image. First, dihydroxyacetone phosphate (or glycerone phosphate) from glycolysis is used by the cytosolic enzyme glycerol-3-phosphate dehydrogenase [NAD(+)] to synthesize sn-glycerol 3-phosphate. Second, the mitochondrial outer membrane enzyme glycerol-3-phosphate acyltransferase esterifies an acyl-group to the sn-1 position of sn-glycerol 3-phosphate to form 1-acyl-sn-glycerol 3-phosphate (lysophosphatidic acid or LPA). Third, the enzyme 1-acyl-sn-glycerol-3-phosphate acyltransferase converts LPA into phosphatidic acid (PA or 1,2-diacyl-sn-glycerol 3-phosphate) by esterifying an acyl-group to the sn-2 position of the glycerol backbone. PA is then transferred to the inner mitochondrial membrane to continue cardiolipin synthesis. Fourth, magnesium-dependent phosphatidate cytidylyltransferase catalyzes the conversion of PA into CDP-diacylglycerol. Fifth, CDP-diacylglycerol--glycerol-3-phosphate 3-phosphatidyltransferase synthesizes phosphatidylglycerophosphate (PGP). Sixth, phosphatidylglycerophosphatase and protein-tyrosine phosphatase dephosphorylates PGP to form phosphatidylglycerol (PG). Last, cardiolipin synthase catalyzes the synthesis of cardiolipin by transferring a phosphatidyl group from a second CDP-diacylglycerol to PG. It requires a divalent metal cation cofactor.

References:
PMID 15057822, PMID 22673903, PMID 15489334, PMID 15632090